A KEGG organism pathway
Organism: Wolbachia endosymbiont of Ostrinia scapulalis (Prokaryotes > Bacteria > Alphaproteobacteria > Wolbachia)
Genes are placed on KEGG's reference pathway by orthology. The organism may not use every step.

[Reaction sequence 1 (genes listed for only part of it)]
Step 1: Acetyl-CoA + Oxaloacetate <=> Citrate. Citrate + CoA <=> Acetyl-CoA + H2O + Oxaloacetate (R00351, EC 2.3.3.1). Catalysed by citrate synthase: M1L26_000836.
Step 2: Citrate <=> cis-Aconitate. Citrate <=> cis-Aconitate + H2O (R01325, EC 4.2.1.3). Catalysed by aconitate hydratase A / 2-methylisocitrate dehydratase: acnA (M1L26_000271).
Step 3: cis-Aconitate <=> Isocitrate. Isocitrate <=> cis-Aconitate + H2O (R01900, EC 4.2.1.3). Catalysed by aconitate hydratase A / 2-methylisocitrate dehydratase: acnA.
Step 4: Isocitrate => Glyoxylate. Reaction R00479. No gene is listed for this step.
Step 5: Acetyl-CoA + Glyoxylate => (S)-Malate. Reaction R00472 or R00473 then R10612. No gene is listed for this step.
Step 6: (S)-Malate <=> Oxaloacetate. (S)-Malate + NAD+ <=> Oxaloacetate + NADH + H+ (R00342, EC 1.1.1.37). Catalysed by malate dehydrogenase: mdh (M1L26_000183).

[Further reactions]
  Propanoyl-CoA => (S)-Methylmalonyl-CoA. ATP + Propanoyl-CoA + HCO3- <=> ADP + Orthophosphate + (S)-Methylmalonyl-CoA (R01859, EC 6.4.1.3). Catalysed by propionyl-CoA carboxylase alpha subunit: M1L26_000939; propionyl-CoA carboxylase beta subunit: M1L26_000152.
  2-Phosphoglycolate => Glycolate. 2-Phosphoglycolate + H2O <=> Glycolate + Orthophosphate (R01334, EC 3.1.3.18). Catalysed by phosphoglycolate phosphatase: M1L26_000575.
  Glycine => L-Serine. 5,10-Methylenetetrahydrofolate + Glycine + H2O <=> Tetrahydrofolate + L-Serine (R00945, EC 2.1.2.1). Catalysed by glycine hydroxymethyltransferase: M1L26_000006.
  Glycine => Ammonia. Glycine + Tetrahydrofolate + NAD+ <=> 5,10-Methylenetetrahydrofolate + Ammonia + CO2 + NADH + H+ (R01221, EC 1.4.1.27). Catalysed by dihydrolipoyl dehydrogenase: lpdA (M1L26_000066), lpdA (M1L26_000635).
  L-Glutamate => L-Glutamine. ATP + L-Glutamate + Ammonia <=> ADP + Orthophosphate + L-Glutamine (R00253, EC 6.3.1.2). Catalysed by glutamine synthetase: M1L26_000688.

This pathway is Glyoxylate and dicarboxylate metabolism - Wolbachia endosymbiont of Ostrinia scapulalis.
KEGG pathway wek00630
Class: Metabolism > Carbohydrate metabolism
